One subsystem of Lactobacillus plantarum strain Nizo2766 (Tjmoutinho/Lactobacillus), a genome-scale metabolic model of Lactiplantibacillus plantarum: 14 reactions and 20 genes.
The model file names no subsystems; reactions are grouped by the subsystem or pathway that their identifiers have in BiGG, VMH, KEGG or MetaCyc, so a group may be only a fragment of its pathway.

1. Succinate-semialdehyde:NADP+ oxidoreductase, EC 1.2.1.16, 1.2.1.79
   H2O + NADP + 4-Oxobutanoate → NADPH + Succinate + 2 H+  (cytosol)
   Genes: 1590_._212_._peg_._2298

2. N-Acetyl-L-aspartate amidohydrolase, EC 3.5.1.15
   H2O + N-Acetyl-L-aspartate ⇌ Acetate + L-Aspartate  (cytosol)
   Genes: 1590_._212_._peg_._1045

3. L-aspartate:L-glutamine amido-ligase (AMP-forming), EC 6.3.5.4
   H2O + ATP + L-Aspartate + L-Glutamine → PPi + AMP + L-Glutamate + 2 H+ + L-Asparagine  (cytosol)
   Genes: 1590_._212_._peg_._182 or 1590_._212_._peg_._2303

4. L-Glutamate:ammonia ligase (ADP-forming), EC 6.3.1.2
   ATP + NH3 + L-Glutamate → ADP + Phosphate + L-Glutamine + H+  (cytosol)
   Genes: 1590_._212_._peg_._2431

5. L-Glutamate:NADP+ oxidoreductase (deaminating), EC 1.4.1.3, 1.4.1.4
   H2O + NADP + L-Glutamate ⇌ NADPH + NH3 + 2-Oxoglutarate + H+  (cytosol)
   Genes: 1590_._212_._peg_._27

6. L-Aspartate:2-oxoglutarate aminotransferase, EC 2.6.1.1
   2-Oxoglutarate + L-Aspartate ⇌ L-Glutamate + Oxaloacetate  (cytosol)
   Genes: 1590_._212_._peg_._1100 or 1590_._212_._peg_._1101 or 1590_._212_._peg_._1372 or 1590_._212_._peg_._1532 or 1590_._212_._peg_._1534 or 1590_._212_._peg_._1737 or 1590_._212_._peg_._1916

7. L-glutamate 1-carboxy-lyase (4-aminobutanoate-forming), EC 4.1.1.15
   L-Glutamate + H+ → CO2 + GABA  (cytosol)
   Genes: 1590_._212_._peg_._2557

8. L-Asparagine amidohydrolase, EC 3.5.1.1, 3.5.1.38
   H2O + L-Asparagine → NH3 + L-Aspartate  (cytosol)
   Genes: 1590_._212_._peg_._1145

9. L-Aspartate:ammonia ligase (AMP-forming), EC 6.3.1.1, 6.3.5.4
   ATP + NH3 + L-Aspartate → PPi + AMP + 2 H+ + L-Asparagine  (cytosol)
   Genes: 1590_._212_._peg_._202

10. L-Citrulline:L-aspartate ligase (AMP-forming), EC 6.3.4.5
   ATP + L-Aspartate + Citrulline ⇌ PPi + AMP + 2 H+ + L-Argininosuccinate  (cytosol)
   Genes: 1590_._212_._peg_._3135

11. 2-(Nomega-L-arginino)succinate arginine-lyase (fumarate-forming), EC 4.3.2.1
   L-Argininosuccinate ⇌ L-Arginine + Fumarate  (cytosol)
   Genes: 1590_._212_._peg_._3136

12. L-Aspartate ammonia-lyase, EC 3.5.1.38, 4.3.1.1
   L-Aspartate ⇌ NH3 + Fumarate  (cytosol)
   Genes: 1590_._212_._peg_._993

13. Succinate-semialdehyde:NAD+ oxidoreductase, EC 1.2.1.16, 1.2.1.24
   H2O + NAD + 4-Oxobutanoate → NADH + Succinate + 2 H+  (cytosol)
   Genes: 1590_._212_._peg_._2298

14. Carbon-dioxide:ammonia ligase (ADP-forming,carbamate-phosphorylating), EC 6.3.4.16, 6.3.4.16-
   H2O + 2 ATP + CO2 + NH3 ⇌ 2 ADP + Phosphate + 3 H+ + Carbamoylphosphate  (cytosol)
   Genes: 1590_._212_._peg_._904

Genes: 1590_._212_._peg_._2298, 1590_._212_._peg_._182, 1590_._212_._peg_._2303, 1590_._212_._peg_._3136, 1590_._212_._peg_._1045, 1590_._212_._peg_._202, 1590_._212_._peg_._2431, 1590_._212_._peg_._904, 1590_._212_._peg_._27, 1590_._212_._peg_._1100, 1590_._212_._peg_._1101, 1590_._212_._peg_._1372, 1590_._212_._peg_._1532, 1590_._212_._peg_._1534, 1590_._212_._peg_._1737, 1590_._212_._peg_._1916, 1590_._212_._peg_._2557, 1590_._212_._peg_._3135, 1590_._212_._peg_._1145, 1590_._212_._peg_._993

Subsystem: Alanine, aspartate and glutamate metabolism